Spirodela_polyrhiza_SEED_model (dengxiao01/model_contorl): oleate biosynthesis I (plants)
Organism: Spirodela polyrhiza
5 reactions and 13 genes.
The model file names no subsystems; reactions are grouped by the subsystem or pathway that their identifiers have in BiGG, VMH, KEGG or MetaCyc, so a group may be only a fragment of its pathway.

1. acyl coa transferase (c18:1(c9)) (rxn12282_r0), EC 6.2.1.3
   ATP + CoA + Oleate => PPi + AMP + H+ + cis-octadec-9-enoyl-coa  (endoplasmic_Reticulum_0)
   Genes: Spipo7G0043300 or Spipo18G0011700 or Spipo22G0000300 or Spipo13G0009500 or Spipo3G0077600 or Spipo26G0016500

2. acyl coa transferase (c18:1(c9)) (rxn12282_x0), EC 6.2.1.3
   ATP + CoA + Oleate => PPi + AMP + H+ + cis-octadec-9-enoyl-coa  (peroxisome_0)
   Genes: Spipo7G0043300 or Spipo18G0011700 or Spipo22G0000300 or Spipo13G0009500 or Spipo3G0077600 or Spipo26G0016500

3. RXN-7903 (rxn24508_d0), EC 1.14.19.2
   O2 + Stearoyl-[acyl-carrier protein] + Reduced-ferredoxins <=> 2 H2O + O-(S-(9Z)-octadecenoylpantetheine-4'-phosphoryl)-L-serine residue + Oxidized-ferredoxins  (stroma_0)
   Genes: Spipo0G0009200 or Spipo5G0077600 or Spipo32G0010700 or Spipo9G0033500

4. oleoyl acyl carrier protein hydrolase d0 (rxn17803_d0), EC 3.1.2.14
   H2O + H+ + O-(S-(9Z)-octadecenoylpantetheine-4'-phosphoryl)-L-serine residue <=> Oleate + ACP  (stroma_0)
   Genes: Spipo4G0050900 or Spipo21G0008900 or Spipo7G0045800

5. acyl coa transferase (c18:1(c9)) (rxn12282_d0), EC 6.2.1.3
   ATP + CoA + Oleate => PPi + AMP + H+ + cis-octadec-9-enoyl-coa  (stroma_0)
   Genes: Spipo7G0043300 or Spipo18G0011700 or Spipo22G0000300 or Spipo13G0009500 or Spipo3G0077600 or Spipo26G0016500